One subsystem of AGORA 1.03 Propionibacterium jensenii DSM 20535, a genome-scale metabolic model of Propionibacterium jensenii DSM 20535: 11 reactions and 11 genes.

reaction | equation | compartment | EC | gene rule | PMID
3-deoxy-D-arabino-heptulosonate 7-phosphate synthetase | D-Erythrose 4-phosphate + H2O + Phosphoenolpyruvate -> 2-Dehydro-3-deoxy-D-arabino-heptonate 7-phosphate + phosphate | cytosol | 2.5.1.54 | g.207245.CDS.1558 and unknown genes | -
3-dehydroquinate synthase | 2-Dehydro-3-deoxy-D-arabino-heptonate 7-phosphate -> 3-Dehydroquinate + phosphate | cytosol | 4.2.3.4 | g.207245.CDS.165 | -
3-dehydroquinate dehydratase, irreversible | 3-Dehydroquinate -> 3-Dehydroshikimate + H2O | cytosol | 4.2.1.10 | g.207245.CDS.1260 | -
shikimate dehydrogenase | 3-Dehydroshikimate + H+ + NADPH <-> NADP+ + Shikimate | cytosol | 1.1.1.25, 1.1.1.282 | g.207245.CDS.610 | -
shikimate kinase | ATP + Shikimate -> ADP + H+ + Shikimate 5-phosphate | cytosol | 2.7.1.71 | g.207245.CDS.33 | -
3-phosphoshikimate 1-carboxyvinyltransferase | Phosphoenolpyruvate + Shikimate 5-phosphate <-> 5-O-(1-Carboxyvinyl)-3-phosphoshikimate + phosphate | cytosol | 2.5.1.19 | g.207245.CDS.1451 | -
chorismate synthase | 5-O-(1-Carboxyvinyl)-3-phosphoshikimate -> chorismate + phosphate | cytosol | 4.2.3.5 | g.207245.CDS.503 | -
L-arogenate:2-oxoglutarate aminotransferase | L-Arogenate + Oxaloacetate <-> L-aspartate(1-) + Prephenate | cytosol | - | g.207245.CDS.300 | -
prephenate dehydratase | H+ + Prephenate -> CO2 + H2O + keto-phenylpyruvate | cytosol | 4.2.1.51, 4.2.1.91 | g.207245.CDS.768 | -
Phenylalanine Transaminase | 2-Oxoglutarate + L-phenylalanine <-> L-glutamate(1-) + keto-phenylpyruvate | cytosol | 2.6.1.1, 2.6.1.5, 2.6.1.57 | g.207245.CDS.1823 and g.207245.CDS.300 | -
Phenylpyruvate:Oxygen Oxidoreductase (Hydroxylating, Decarboxylating) | O2 + keto-phenylpyruvate -> 2-Hydroxyphenylacetate + CO2 | cytosol | 1.13.11.27 | g.207245.CDS.1316 or g.207245.CDS.1316 | -

Subsystem: Phenylalanine metabolism